A KEGG organism pathway
Organism: Chromobacterium phragmitis IIBBL 112-1 (Prokaryotes > Bacteria > Betaproteobacteria > Chromobacterium)
Derived from the reference map by orthology, which does not show that the pathway is active here.

Reaction sequence 1 (genes listed for only part of it)
Step 1: Triacylglycerol => 1,2-Diacyl-sn-glycerol. Triacylglycerol + H2O <=> 1,2-Diacyl-sn-glycerol + Fatty acid (R02250, EC 3.1.1.3). Catalysed by triacylglycerol lipase: DK842_20500.
Step 2: 1,2-Diacyl-sn-glycerol => 1-Acylglycerol. 1,2-Diacyl-sn-glycerol + H2O <=> 1-Acylglycerol + Fatty acid (R02687, EC 3.1.1.3). Catalysed by triacylglycerol lipase: DK842_20500.
Step 3: 1-Acylglycerol => Glycerol. Reaction R01351. No gene is listed for this step.

Further reactions
1-Acyl-sn-glycerol 3-phosphate => Phosphatidate. Phosphatidate + CoA <=> 1-Acyl-sn-glycerol 3-phosphate + Acyl-CoA (R02241, EC 2.3.1.51). Catalysed by 1-acyl-sn-glycerol-3-phosphate acyltransferase: DK842_15555, DK842_11260.
Glycerol => sn-Glycerol 3-phosphate. ATP + Glycerol <=> ADP + sn-Glycerol 3-phosphate (R00847, EC 2.7.1.30). Catalysed by glycerol kinase: glpK (DK842_08080).
Acyl phosphate + sn-Glycerol 3-phosphate => 1-Acyl-sn-glycerol 3-phosphate. Acyl phosphate + sn-Glycerol 3-phosphate <=> 1-Acyl-sn-glycerol 3-phosphate + Orthophosphate (R12241, EC 2.3.1.275). Catalysed by acyl phosphate:glycerol-3-phosphate acyltransferase: plsY (DK842_03510).
1,2-Diacyl-sn-glycerol => Phosphatidate. ATP + 1,2-Diacyl-sn-glycerol <=> ADP + Phosphatidate (R02240, EC 2.7.1.107). Catalysed by diacylglycerol kinase (ATP): DK842_09945.
1,2-Diacyl-sn-glycerol => 1,2-Diacyl-3-alpha-D-glucosyl-sn-glycerol. UDP-glucose + 1,2-Diacyl-sn-glycerol <=> UDP + 1,2-Diacyl-3-alpha-D-glucosyl-sn-glycerol (R10850, EC 2.4.1.337). Catalysed by 1,2-diacylglycerol 3-alpha-glucosyltransferase/glucuronosyltransferase: DK842_04930.
D-Glycerate => 2-Phospho-D-glycerate. D-Glycerate + ATP <=> 2-Phospho-D-glycerate + ADP (R08572, EC 2.7.1.165). Catalysed by glycerate 2-kinase: DK842_03375.
Acyl-[acyl-carrier protein] => Acyl phosphate. Acyl-[acyl-carrier protein] + Orthophosphate <=> Acyl phosphate + Acyl-carrier protein (R12240, EC 2.3.1.274). Catalysed by phosphate acyltransferase: DK842_02035.

Name of this pathway: Glycerolipid metabolism - Chromobacterium phragmitis IIBBL 112-1
KEGG pathway chri00561
Class: Metabolism > Lipid metabolism
